One subsystem of AGORA2 Salmonella enterica subsp enterica serovar Enteritidis str 33944, a genome-scale metabolic model of Salmonella enterica subsp enterica serovar Enteritidis str 33944, version 2.01: 12 reactions and 29 genes.

reaction | equation | compartment | EC | gene rule | PMID
Alanine Racemase | L-alanine ⇌ D-alanine | cytosol | 5.1.1.1 | (SEEE3944_RS43860 or SEEE3944_RS38535 or WP_000197907.1 or SEEE3944_RS32090 or WP_000976814.1) or (WP_000683252.1 or SEEE3944_RS33615) | -
D-alanine--D-alanine ligase (EC 6.3.2.4) | 2 D-alanine + ATP → ADP + D-Alanyl-D-alanine + H+ + phosphate | cytosol | 6.3.2.4 | - | -
D-Amino acid dehydrogenase | D-alanine + FAD + H2O → FADH2 + Ammonium + Pyruvate | cytosol | 1.4.99.1 | SEEE3944_RS43865 | -
N-Acetyl-L-Aspartate Amidohydrolase | N-acetyl-L-aspartate(2-) + H2O → Acetate + L-aspartate | cytosol | 3.5.1.15 | SEEE3944_RS25540 or WP_000106464.1 | -
Argininosuccinate Synthase | L-aspartate + ATP + L-citrulline → AMP + N(omega)-(L-Arginino)succinate + H+ + Diphosphate | cytosol | 6.3.4.5 | SEEE3944_RS29815 or WP_000207646.1 | -
Argininosuccinate Lyase | N(omega)-(L-Arginino)succinate ⇌ L-arginine + Fumarate | cytosol | 4.3.2.1 | SEEE3944_RS38440 or WP_001230062.1 | -
Asparagine Synthase (Glutamine-Hydrolysing) | L-aspartate + ATP + L-glutamine + H2O → AMP + L-asparagine + L-glutamate + H+ + Diphosphate | cytosol | 6.3.5.4 | SEEE3944_RS42740 | -
L Aspartate ammonia ligase ADP forming | L-aspartate + ATP + Ammonium ⇌ ADP + L-asparagine + H+ + phosphate | cytosol | - | WP_000442833.1 or SEEE3944_RS36465 | -
L-Asparagine Amidohydrolase / Cyanoamino Acid Metabolism / Nitrogen Metabolism Ec:3.5.1.1 Ec:3.5.1.38 | L-asparagine + H2O → L-aspartate + Ammonium | cytosol | 3.5.1.38 | SEEE3944_RS47735 or SEEE3944_RS45300 or SEEE3944_RS36305 or SEEE3944_RS47235 or SEEE3944_RS47650 or WP_000702752.1 | -
asparagine synthetase | L-aspartate + ATP + Ammonium → AMP + L-asparagine + H+ + Diphosphate | cytosol | 6.3.1.1 | SEEE3944_RS26505 | -
L-aspartase | L-aspartate → Fumarate + Ammonium | cytosol | 4.3.1.1 | WP_000069440.1 or SEEE3944_RS31725 | -
Aspartate Transaminase | 2-Oxoglutarate + L-aspartate ⇌ L-glutamate + Oxaloacetate | cytosol | 2.6.1.1 | SEEE3944_RS32370 or WP_000462653.1 or SEEE3944_RS38530 | -

Genes: SEEE3944_RS43860, SEEE3944_RS38535, WP_000197907.1, SEEE3944_RS32090, WP_000976814.1, WP_000683252.1, SEEE3944_RS33615, SEEE3944_RS38440, WP_001230062.1, SEEE3944_RS29815, WP_000207646.1, SEEE3944_RS42740, SEEE3944_RS26505, WP_000442833.1, SEEE3944_RS36465, WP_000069440.1, SEEE3944_RS31725, SEEE3944_RS32370, WP_000462653.1, SEEE3944_RS38530, SEEE3944_RS43865, SEEE3944_RS25540, WP_000106464.1, SEEE3944_RS47735, SEEE3944_RS45300, SEEE3944_RS36305, SEEE3944_RS47235, SEEE3944_RS47650, WP_000702752.1

Subsystem: Alanine and aspartate metabolism